Cardiolipin Biosynthesis CL(20:5(5Z,8Z,11Z,14Z,17Z)/20:5(5Z,8Z,11Z,14Z,17Z)/20:4(5Z,8Z,11Z,14Z)/18:4(6Z,9Z,12Z,15Z)) (SMP0252196)

Organism: Homo sapiens
Category: Metabolite Pathway / Metabolic

Summary
Cardiolipin (CL) is an important component of the inner mitochondrial membrane where it constitutes about 20% of the total lipid composition. It is essential for the optimal function of numerous enzymes that are involved in mitochondrial energy metabolism (Wikipedia). Cardiolipin biosynthesis occurs mainly in the mitochondria, but there also exists an alternative synthesis route for CDP-diacylglycerol that takes place in the endoplasmic reticulum. This second route may supplement this pathway. All membrane-localized enzymes are coloured dark green in the image. First, dihydroxyacetone phosphate (or glycerone phosphate) from glycolysis is used by the cytosolic enzyme glycerol-3-phosphate dehydrogenase [NAD(+)] to synthesize sn-glycerol 3-phosphate. Second, the mitochondrial outer membrane enzyme glycerol-3-phosphate acyltransferase esterifies an acyl-group to the sn-1 position of sn-glycerol 3-phosphate to form 1-acyl-sn-glycerol 3-phosphate (lysophosphatidic acid or LPA). Third, the enzyme 1-acyl-sn-glycerol-3-phosphate acyltransferase converts LPA into phosphatidic acid (PA or 1,2-diacyl-sn-glycerol 3-phosphate) by esterifying an acyl-group to the sn-2 position of the glycerol backbone. PA is then transferred to the inner mitochondrial membrane to continue cardiolipin synthesis. Fourth, magnesium-dependent phosphatidate cytidylyltransferase catalyzes the conversion of PA into CDP-diacylglycerol. Fifth, CDP-diacylglycerol--glycerol-3-phosphate 3-phosphatidyltransferase synthesizes phosphatidylglycerophosphate (PGP). Sixth, phosphatidylglycerophosphatase and protein-tyrosine phosphatase dephosphorylates PGP to form phosphatidylglycerol (PG). Last, cardiolipin synthase catalyzes the synthesis of cardiolipin by transferring a phosphatidyl group from a second CDP-diacylglycerol to PG. It requires a divalent metal cation cofactor.

Proteins
Glycerol-3-phosphate dehydrogenase [NAD(+)], cytoplasmic (GPD1, P21695); 1-Acyl-sn-glycerol-3-phosphate acyltransferase epsilon (AGPAT5, Q9NUQ2); Phosphatidate cytidylyltransferase 2 (CDS2, O95674); CDP-diacylglycerol--glycerol-3-phosphate 3-phosphatidyltransferase, mitochondrial (PGS1, Q32NB8); Phosphatidylglycerophosphatase and protein-tyrosine phosphatase 1 (PTPMT1, Q8WUK0); Cardiolipin synthase (CRLS1, Q9UJA2); Glycerol-3-phosphate acyltransferase

Genes in the diagram
GPAM

Metabolites
CDP-DG(20:5(5Z,8Z,11Z,14Z,17Z)/20:5(5Z,8Z,11Z,14Z,17Z)); Coenzyme A; Cytidine monophosphate; Cytidine triphosphate; Dihydroxyacetone phosphate; Eicosapentaenoyl-CoA; Glycerol 3-phosphate; Hydrogen Ion; LysoPA(20:5(5Z,8Z,11Z,14Z,17Z)/0:0); NAD; NADH; PA(20:5(5Z,8Z,11Z,14Z,17Z)/20:5(5Z,8Z,11Z,14Z,17Z)); PG(16:0/16:0); PGP(20:5(5Z,8Z,11Z,14Z,17Z)/20:5(5Z,8Z,11Z,14Z,17Z)); Phosphate; Pyrophosphate; Water

Reactions among these elements
1. Dihydroxyacetone phosphate + NADH => Glycerol 3-phosphate + NAD; catalyst: Glycerol-3-phosphate dehydrogenase [NAD(+)], cytoplasmic (GPD1)
2. CDP-DG(20:5(5Z,8Z,11Z,14Z,17Z)/20:5(5Z,8Z,11Z,14Z,17Z)) + Glycerol 3-phosphate => PGP(20:5(5Z,8Z,11Z,14Z,17Z)/20:5(5Z,8Z,11Z,14Z,17Z)) + Cytidine monophosphate; catalyst: CDP-diacylglycerol--glycerol-3-phosphate 3-phosphatidyltransferase, mitochondrial
3. Eicosapentaenoyl-CoA + Glycerol 3-phosphate => Coenzyme A + LysoPA(20:5(5Z,8Z,11Z,14Z,17Z)/0:0); catalyst: Glycerol-3-phosphate acyltransferase (GPAM)
4. LysoPA(20:5(5Z,8Z,11Z,14Z,17Z)/0:0) + Eicosapentaenoyl-CoA => Coenzyme A + PA(20:5(5Z,8Z,11Z,14Z,17Z)/20:5(5Z,8Z,11Z,14Z,17Z)); catalyst: 1-Acyl-sn-glycerol-3-phosphate acyltransferase epsilon

References
PMID 16678169, PMID 21173190, PMID 22409430, PMID 18238778, PMID 16460752, PMID 24549054, PMID 7772607, PMID 14702039, PMID 17974005